# Vitamin B6 metabolism - Pseudomonas monteilii SB3101
KEGG pathway pmot00750
Organism: Pseudomonas monteilii SB3101 (Prokaryotes > Bacteria > other Gammaproteobacteria > Pseudomonas)
Derived from the reference map by orthology, which does not show that the pathway is active here.
Class: Metabolism > Metabolism of cofactors and vitamins

## Pyridoxal phosphate biosynthesis, erythrose-4P => pyridoxal-P (module M00124, complete in this genome)
1. D-Erythrose 4-phosphate <=> 4-Phospho-D-erythronate. D-Erythrose 4-phosphate + NAD+ + H2O <=> 4-Phospho-D-erythronate + NADH + H+ (R01825, EC 1.2.1.72). Catalysed by D-erythrose 4-phosphate dehydrogenase: gapA (X970_23375).
2. 4-Phospho-D-erythronate <=> 2-Oxo-3-hydroxy-4-phosphobutanoate. 4-Phospho-D-erythronate + NAD+ <=> 2-Oxo-3-hydroxy-4-phosphobutanoate + NADH + H+ (R04210, EC 1.1.1.290). Catalysed by erythronate-4-phosphate dehydrogenase: X970_06435.
3. 2-Oxo-3-hydroxy-4-phosphobutanoate <=> O-Phospho-4-hydroxy-L-threonine. O-Phospho-4-hydroxy-L-threonine + 2-Oxoglutarate <=> 2-Oxo-3-hydroxy-4-phosphobutanoate + L-Glutamate (R05085, EC 2.6.1.52). Catalysed by phosphoserine aminotransferase: X970_04945.
4. O-Phospho-4-hydroxy-L-threonine => 2-Amino-3-oxo-4-phosphonooxybutyrate. O-Phospho-4-hydroxy-L-threonine + NAD+ <=> 2-Amino-3-oxo-4-phosphonooxybutyrate + NADH + H+ (R05681, EC 1.1.1.262). Catalysed by 4-hydroxythreonine-4-phosphate dehydrogenase: pdxA (X970_00375).
5. 2-Amino-3-oxo-4-phosphonooxybutyrate => 3-Amino-2-oxopropyl phosphate. 2-Amino-3-oxo-4-phosphonooxybutyrate <=> 3-Amino-2-oxopropyl phosphate + CO2 (R07406, EC 1.1.1.262). Catalysed by 4-hydroxythreonine-4-phosphate dehydrogenase: pdxA.
6. 3-Amino-2-oxopropyl phosphate => Pyridoxine phosphate. 3-Amino-2-oxopropyl phosphate + 1-Deoxy-D-xylulose 5-phosphate <=> Pyridoxine phosphate + Orthophosphate + 2 H2O (R05838, EC 2.6.99.2). Catalysed by pyridoxine 5-phosphate synthase: X970_20375.
7. Pyridoxine phosphate => Pyridoxal phosphate. Pyridoxine phosphate + Oxygen <=> Hydrogen peroxide + Pyridoxal phosphate (R00278, EC 1.4.3.5). Catalysed by pyridoxamine 5'-phosphate oxidase: X970_19920.

## Further reactions
- O-Phospho-4-hydroxy-L-threonine => 4-Hydroxy-L-threonine. O-Phospho-4-hydroxy-L-threonine + H2O <=> 4-Hydroxy-L-threonine + Orthophosphate (R05086, EC 4.2.3.1). Catalysed by threonine synthase: X970_01710, X970_03740.
- Pyridoxal => Pyridoxal phosphate. ATP + Pyridoxal <=> ADP + Pyridoxal phosphate (R00174, EC 2.7.1.35). Catalysed by pyridoxine kinase: X970_25375.
- Pyridoxine <=> Pyridoxal. Pyridoxine + Oxygen <=> Pyridoxal + Hydrogen peroxide (R01711, EC 1.4.3.5). Catalysed by pyridoxamine 5'-phosphate oxidase: X970_19920.
- Pyridoxine => Pyridoxine phosphate. ATP + Pyridoxine <=> ADP + Pyridoxine phosphate (R01909, EC 2.7.1.35). Catalysed by pyridoxine kinase: X970_25375.
- Pyridoxamine phosphate => Pyridoxal phosphate. Pyridoxamine phosphate + H2O + Oxygen <=> Pyridoxal phosphate + Ammonia + Hydrogen peroxide (R00277, EC 1.4.3.5). Catalysed by pyridoxamine 5'-phosphate oxidase: X970_19920.
- Pyridoxamine <=> Pyridoxal. Pyridoxamine + H2O + Oxygen <=> Pyridoxal + Ammonia + Hydrogen peroxide (R01710, EC 1.4.3.5). Catalysed by pyridoxamine 5'-phosphate oxidase: X970_19920.
- Pyridoxamine => Pyridoxamine phosphate. ATP + Pyridoxamine <=> ADP + Pyridoxamine phosphate (R02493, EC 2.7.1.35). Catalysed by pyridoxine kinase: X970_25375.

## Modules complete in this genome
- Pyridoxal phosphate biosynthesis, erythrose-4P => pyridoxal-P (M00124)
